One subsystem of 1101 (emmaatlls/git_repository_emma), a genome-scale metabolic model of an organism or community that the file does not name: 98 reactions and 21 genes.
The model file names no subsystems; reactions are grouped by the subsystem or pathway that their identifiers have in BiGG, VMH, KEGG or MetaCyc, so a group may be only a fragment of its pathway.

1. 2-acyl-glycerophospho-glycerol acyltransferase (n-C12:0)
   2-Acyl-sn-glycero-3-phosphoglycerol (n-C12:0) + ATP + Dodecanoate (n-C12:0) → AMP + Phosphatidylglycerol (didodecanoyl, n-C12:0) + Diphosphate  (cytosol)

2. 2-acyl-glycerophospho-glycerol acyltransferase (n-C14:1)
   2-Acyl-sn-glycero-3-phosphoglycerol (n-C14:1) + ATP + Tetradecenoate (n-C14:1) → AMP + Phosphatidylglycerol (ditetradec-7-enoyl, n-C14:1) + Diphosphate  (cytosol)

3. 2-acyl-glycerophospho-glycerol acyltransferase (n-C18:0)
   2-Acyl-sn-glycero-3-phosphoglycerol (n-C18:0) + ATP + Octadecanoate (n-C18:0) → AMP + Phosphatidylglycerol (dioctadecanoyl, n-C18:0) + Diphosphate  (cytosol)

4. Acyl-(acyl carrier protein):phosphate acyltransferase (C14:0)
   H+ + Myristoyl-ACP (n-C14:0ACP) + Phosphate → Acyl carrier protein + Tetradecanoyl-phosphate (n-C14:0)  (cytosol)
   Genes: HAOEBK_03401 or (HAOEBK_00615 and HAOEBK_03401)

5. Acylphosphatase (C14:0)
   H2O + Tetradecanoyl-phosphate (n-C14:0) → 2 H+ + Phosphate + Tetradecanoate (n-C14:0)  (cytosol)

6. Acyl-(acyl carrier protein):phosphate acyltransferase (C16:0)
   H+ + Palmitoyl-ACP (n-C16:0ACP) + Phosphate → Acyl carrier protein + Hexadecanoyl-phosphate (n-C16:0)  (cytosol)
   Genes: HAOEBK_03401 or (HAOEBK_00615 and HAOEBK_03401)

7. Acyl-phosphate:glycerol-3-phosphate acyltransferase (C16:0)
   Glycerol 3-phosphate + Hexadecanoyl-phosphate (n-C16:0) → 1-hexadecanoyl-sn-glycerol 3-phosphate + H+ + Phosphate  (cytosol)
   Genes: HAOEBK_03513

8. 1-hexadecanoyl-sn-glycerol 3-phosphate O-acyltransferase (n-C16:0), EC 2.3.1.51
   1-hexadecanoyl-sn-glycerol 3-phosphate + Palmitoyl-ACP (n-C16:0ACP) → Acyl carrier protein + 1,2-dihexadecanoyl-sn-glycerol 3-phosphate  (cytosol)
   Genes: HAOEBK_01691 or HAOEBK_05520

9. CDP-diacylglycerol synthetase (n-C16:0), EC 2.7.7.41
   CTP + H+ + 1,2-dihexadecanoyl-sn-glycerol 3-phosphate → CDP-1,2-dihexadecanoylglycerol + Diphosphate  (cytosol)
   Genes: HAOEBK_01692 or HAOEBK_03832

10. Phosphatidylglycerol synthase (n-C16:0), EC 2.7.8.5
   CDP-1,2-dihexadecanoylglycerol + Glycerol 3-phosphate → CMP + H+ + Phosphatidylglycerophosphate (dihexadecanoyl, n-C16:0)  (cytosol)
   Genes: HAOEBK_03347

11. Phosphatidylglycerol phosphate phosphatase (n-C16:0), EC 3.1.3.27
   H2O + Phosphatidylglycerophosphate (dihexadecanoyl, n-C16:0) → Phosphatidylglycerol (dihexadecanoyl, n-C16:0) + Phosphate  (cytosol)
   Genes: HAOEBK_00419

12. Phosphatidylserine syntase (n-C16:0), EC 2.7.8.8
   CDP-1,2-dihexadecanoylglycerol + L-Serine → CMP + H+ + Phosphatidylserine (dihexadecanoyl, n-C16:0)  (cytosol)
   Genes: HAOEBK_03284 or HAOEBK_03815

13. Phosphatidylserine decarboxylase (n-C16:0), EC 4.1.1.65
   H+ + Phosphatidylserine (dihexadecanoyl, n-C16:0) → CO2 + Phosphatidylethanolamine (dihexadecanoyl, n-C16:0)  (cytosol)
   Genes: HAOEBK_03283

14. Acyl-(acyl carrier protein):phosphate acyltransferase (C18:1)
   H+ + Cis-octadec-11-enoyl-[acyl-carrier protein] (n-C18:1) + Phosphate → Acyl carrier protein + Octadecanoyl-phosphate (n-C18:1)  (cytosol)
   Genes: HAOEBK_03401 or (HAOEBK_00615 and HAOEBK_03401)

15. Acyl-phosphate:glycerol-3-phosphate acyltransferase (C18:1)
   Glycerol 3-phosphate + Octadecanoyl-phosphate (n-C18:1) → 1-octadec-11-enoyl-sn-glycerol 3-phosphate + H+ + Phosphate  (cytosol)
   Genes: HAOEBK_03513

16. 1-octadec-7-enoyl-sn-glycerol 3-phosphate O-acyltransferase (n-C18:1), EC 2.3.1.51
   1-octadec-11-enoyl-sn-glycerol 3-phosphate + Cis-octadec-11-enoyl-[acyl-carrier protein] (n-C18:1) → Acyl carrier protein + 1,2-dioctadec-11-enoyl-sn-glycerol 3-phosphate  (cytosol)
   Genes: HAOEBK_01691 or HAOEBK_05520

17. CDP-diacylglycerol synthetase (n-C18:1), EC 2.7.7.41
   CTP + H+ + 1,2-dioctadec-11-enoyl-sn-glycerol 3-phosphate → CDP-1,2-dioctadec-11-enoylglycerol + Diphosphate  (cytosol)
   Genes: HAOEBK_01692

18. Phosphatidylglycerol synthase (n-C18:1), EC 2.7.8.5
   CDP-1,2-dioctadec-11-enoylglycerol + Glycerol 3-phosphate → CMP + H+ + Phosphatidylglycerophosphate (dioctadec-11-enoyl, n-C18:1)  (cytosol)
   Genes: HAOEBK_03347

19. Phosphatidylglycerol phosphate phosphatase (n-C18:1), EC 3.1.3.27
   H2O + Phosphatidylglycerophosphate (dioctadec-11-enoyl, n-C18:1) → Phosphatidylglycerol (dioctadec-11-enoyl, n-C18:1) + Phosphate  (cytosol)

20. Phosphatidylserine syntase (n-C18:1), EC 2.7.8.8
   CDP-1,2-dioctadec-11-enoylglycerol + L-Serine → CMP + H+ + Phosphatidylserine (dioctadec-11-enoyl, n-C18:1)  (cytosol)

21. Phosphatidylserine decarboxylase (n-C18:1), EC 4.1.1.65
   H+ + Phosphatidylserine (dioctadec-11-enoyl, n-C18:1) → CO2 + Phosphatidylethanolamine (dioctadec-11-enoyl, n-C18:1)  (cytosol)
   Genes: HAOEBK_03283

22. Diacylglycerol kinase (n-C12:0)
   1,2-Diacyl-sn-glycerol (didodecanoyl, n-C12:0) + ATP → ADP + H+ + 1,2-didodecanoyl-sn-glycerol 3-phosphate  (cytosol)
   Genes: HAOEBK_04196

23. CDP-diacylglycerol synthetase (n-C12:0), EC 2.7.7.41
   CTP + H+ + 1,2-didodecanoyl-sn-glycerol 3-phosphate → CDP-1,2-didodecanoylglycerol + Diphosphate  (cytosol)
   Genes: HAOEBK_01692

24. Phosphatidylglycerol synthase (n-C12:0), EC 2.7.8.5
   CDP-1,2-didodecanoylglycerol + Glycerol 3-phosphate → CMP + H+ + Phosphatidylglycerophosphate (didodecanoyl, n-C12:0)  (cytosol)
   Genes: HAOEBK_03347

25. Diacylglycerol kinase (n-C14:0)
   1,2-Diacyl-sn-glycerol (ditetradecanoyl, n-C14:0) + ATP → ADP + H+ + 1,2-ditetradecanoyl-sn-glycerol 3-phosphate  (cytosol)
   Genes: HAOEBK_04196

26. CDP-diacylglycerol synthetase (n-C14:0), EC 2.7.7.41
   CTP + H+ + 1,2-ditetradecanoyl-sn-glycerol 3-phosphate → CDP-1,2-ditetradecanoylglycerol + Diphosphate  (cytosol)
   Genes: HAOEBK_01692

27. Phosphatidylglycerol synthase (n-C14:0)
   CDP-1,2-ditetradecanoylglycerol + Glycerol 3-phosphate → CMP + H+ + Phosphatidylglycerophosphate (ditetradecanoyl, n-C14:0)  (cytosol)
   Genes: HAOEBK_03347

28. Phosphatidylglycerol phosphate phosphatase (n-C14:0)
   H2O + Phosphatidylglycerophosphate (ditetradecanoyl, n-C14:0) → Phosphatidylglycerol (ditetradecanoyl, n-C14:0) + Phosphate  (cytosol)

29. Diacylglycerol kinase (n-C14:1)
   1,2-Diacyl-sn-glycerol (ditetradec-7-enoyl, n-C14:1) + ATP → ADP + H+ + 1,2-ditetradec-7-enoyl-sn-glycerol 3-phosphate  (cytosol)
   Genes: HAOEBK_04196

30. CDP-diacylglycerol synthetase (n-C14:1), EC 2.7.7.41
   CTP + H+ + 1,2-ditetradec-7-enoyl-sn-glycerol 3-phosphate → CDP-1,2-ditetradec-7-enoylglycerol + Diphosphate  (cytosol)
   Genes: HAOEBK_01692

31. Phosphatidylglycerol synthase (n-C14:1)
   CDP-1,2-ditetradec-7-enoylglycerol + Glycerol 3-phosphate → CMP + H+ + Phosphatidylglycerophosphate (ditetradec-7-enoyl, n-C14:1)  (cytosol)
   Genes: HAOEBK_03347

32. Diacylglycerol kinase (n-C16:0), EC 2.7.1.107
   1,2-Diacyl-sn-glycerol (dihexadecanoyl, n-C16:0) + ATP → ADP + H+ + 1,2-dihexadecanoyl-sn-glycerol 3-phosphate  (cytosol)
   Genes: HAOEBK_04196

33. Diacylglycerol kinase (n-C16:1)
   1,2-Diacyl-sn-glycerol (dihexadec-9-enoyl, n-C16:1) + ATP → ADP + H+ + 1,2-dihexadec-9-enoyl-sn-glycerol 3-phosphate  (cytosol)
   Genes: HAOEBK_04196

34. CDP-diacylglycerol synthetase (n-C16:1), EC 2.7.7.41
   CTP + H+ + 1,2-dihexadec-9-enoyl-sn-glycerol 3-phosphate → CDP-1,2-dihexadec-9-enoylglycerol + Diphosphate  (cytosol)
   Genes: HAOEBK_01692

35. Phosphatidylglycerol synthase (n-C16:1), EC 2.7.8.5
   CDP-1,2-dihexadec-9-enoylglycerol + Glycerol 3-phosphate → CMP + H+ + Phosphatidylglycerophosphate (dihexadec-9-enoyl, n-C16:1)  (cytosol)
   Genes: HAOEBK_03347

36. Diacylglycerol kinase (n-C18:0)
   1,2-Diacyl-sn-glycerol (dioctadecanoyl, n-C18:0) + ATP → ADP + H+ + 1,2-dioctadecanoyl-sn-glycerol 3-phosphate  (cytosol)
   Genes: HAOEBK_04196

37. CDP-diacylglycerol synthetase (n-C18:0), EC 2.7.7.41
   CTP + H+ + 1,2-dioctadecanoyl-sn-glycerol 3-phosphate → CDP-1,2-dioctadecanoylglycerol + Diphosphate  (cytosol)
   Genes: HAOEBK_01692

38. Phosphatidylglycerol synthase (n-C18:0), EC 2.7.8.5
   CDP-1,2-dioctadecanoylglycerol + Glycerol 3-phosphate → CMP + H+ + Phosphatidylglycerophosphate (dioctadecanoyl, n-C18:0)  (cytosol)
   Genes: HAOEBK_03347

39. Diacylglycerol kinase (n-C18:1)
   1,2-Diacyl-sn-glycerol (dioctadec-11-enoyl, n-C18:1) + ATP → ADP + H+ + 1,2-dioctadec-11-enoyl-sn-glycerol 3-phosphate  (cytosol)
   Genes: HAOEBK_04196

40. Glycerophosphodiester phosphodiesterase (Glycerophosphocholine), EC 3.1.4.2, 3.1.4.46
   Sn-Glycero-3-phosphocholine + H2O → Choline + Glycerol 3-phosphate + H+  (cytosol)
   Genes: HAOEBK_03841

41. Glycerol-3-phosphate acyltransferase (C16:0), EC 2.3.1.15
   Glycerol 3-phosphate + Palmitoyl-ACP (n-C16:0ACP) → 1-hexadecanoyl-sn-glycerol 3-phosphate + Acyl carrier protein  (cytosol)
   Genes: HAOEBK_00615

42. Glycerol-3-phosphate acyltransferase (C18:1), EC 2.3.1.15
   Glycerol 3-phosphate + Cis-octadec-11-enoyl-[acyl-carrier protein] (n-C18:1) → 1-octadec-11-enoyl-sn-glycerol 3-phosphate + Acyl carrier protein  (cytosol)
   Genes: HAOEBK_00615

43. Glycerol 3 phosphate dehydrogenase  NAD, EC 1.1.1.8, 1.1.1.94
   Dihydroxyacetone phosphate + H+ + Nicotinamide adenine dinucleotide - reduced ⇌ Glycerol 3-phosphate + Nicotinamide adenine dinucleotide  (cytosol)
   Genes: HAOEBK_00683 or HAOEBK_05610

44. Glycerol 3 phosphate dehydrogenase  menaquinone 7
   Glycerol 3-phosphate + Menaquinone 7 → Dihydroxyacetone phosphate + Menaquinol 7  (cytosol)
   Genes: HAOEBK_05381

45. Glycerophosphodiester phosphodiesterase (Glycerophosphoserine), EC 3.1.4.46
   Glycerophosphoserine + H2O → Glycerol 3-phosphate + H+ + L-Serine  (cytosol)

46. Glycerophosphodiester phosphodiesterase (Glycerophosphoinositol), EC 3.1.4.44
   Sn-Glycero-3-phospho-1-inositol + H2O → Glycerol 3-phosphate + H+ + Myo-Inositol  (cytosol)
   Genes: HAOEBK_03239

47. Lysophospholipase L2 (2-acylglycerophosphotidate, n-C18:1)
   2-octadec-11-enoyl-sn-glycerol 3-phosphate + H2O → Glycerol 3-phosphate + 2 H+ + Octadecenoate (n-C18:1)  (cytosol)
   Genes: HAOEBK_05096

48. Lysophospholipase L2 (2-acylglycerophosphoethanolamine, n-C16:0), EC 3.1.1.5
   2-Acyl-sn-glycero-3-phosphoethanolamine (n-C16:0) + H2O → Sn-Glycero-3-phosphoethanolamine + H+ + Hexadecanoate (n-C16:0)  (cytosol)
   Genes: HAOEBK_05096

49. Glycerophosphodiester phosphodiesterase (Glycerophosphoethanolamine), EC 3.1.4.2, 3.1.4.46
   Sn-Glycero-3-phosphoethanolamine + H2O → Ethanolamine + Glycerol 3-phosphate + H+  (cytosol)
   Genes: HAOEBK_03841

50. Lysophospholipase L2 (2-acylglycerophosphoethanolamine, n-C16:1)
   2-Acyl-sn-glycero-3-phosphoethanolamine (n-C16:1) + H2O → Sn-Glycero-3-phosphoethanolamine + H+ + Hexadecenoate (n-C16:1)  (cytosol)
   Genes: HAOEBK_05096

51. Lysophospholipase L2 (2-acylglycerophosphoethanolamine, n-C18:1)
   2-Acyl-sn-glycero-3-phosphoethanolamine (n-C18:1) + H2O → Sn-Glycero-3-phosphoethanolamine + H+ + Octadecenoate (n-C18:1)  (cytosol)
   Genes: HAOEBK_05096

52. Lysophospholipase L2 (2-acylglycerophosphoglycerol, n-C16:0)
   2-Acyl-sn-glycero-3-phosphoglycerol (n-C16:0) + H2O → Glycerophosphoglycerol + H+ + Hexadecanoate (n-C16:0)  (cytosol)
   Genes: HAOEBK_05096

53. Glycerophosphodiester phosphodiesterase (Glycerophosphoglycerol), EC 3.1.4.46
   Glycerophosphoglycerol + H2O → Glycerol 3-phosphate + Glycerol + H+  (cytosol)

54. Lysophospholipase L2 (2-acylglycerophosphoglycerol, n-C16:1)
   2-Acyl-sn-glycero-3-phosphoglycerol (n-C16:1) + H2O → Glycerophosphoglycerol + H+ + Hexadecenoate (n-C16:1)  (cytosol)
   Genes: HAOEBK_05096

55. Lysophospholipase L2 (2-acylglycerophosphoglycerol, n-C18:1)
   2-Acyl-sn-glycero-3-phosphoglycerol (n-C18:1) + H2O → Glycerophosphoglycerol + H+ + Octadecenoate (n-C18:1)  (cytosol)
   Genes: HAOEBK_05096

56. Phosphatidylglycerol phosphate phosphatase (periplasm, n-C14:0), EC 3.1.3.27
   H2O + Phosphatidylglycerophosphate (didodecanoyl, n-C12:0) → Phosphatidylglycerol (didodecanoyl, n-C12:0) + Phosphate  (periplasm)

57. Cardiolipin synthase (periplasmic, n-C12:0)
   2 Phosphatidylglycerol (didodecanoyl, n-C12:0) ⇌ Cardiolipin (tetradodecanoyl, n-C12:0) + Glycerol  (periplasm)
   Genes: HAOEBK_02174

58. Cardiolipin hydrolase (periplasm, n-C12:0)
   Cardiolipin (tetradodecanoyl, n-C12:0) + H2O → H+ + 1,2-didodecanoyl-sn-glycerol 3-phosphate + Phosphatidylglycerol (didodecanoyl, n-C12:0)  (periplasm)

59. Phosphatidate phosphatase (periplasmic, n-C12:0)
   H2O + 1,2-didodecanoyl-sn-glycerol 3-phosphate → 1,2-Diacyl-sn-glycerol (didodecanoyl, n-C12:0) + Phosphate  (periplasm)

60. Phospholipase A1 (phosphatidylglycerol, n-C12:0) (periplasm)
   H2O + Phosphatidylglycerol (didodecanoyl, n-C12:0) → 2-Acyl-sn-glycero-3-phosphoglycerol (n-C12:0) + Dodecanoate (n-C12:0) + H+  (periplasm)

61. Cardiolipin synthase (periplasmic, n-C14:0)
   2 Phosphatidylglycerol (ditetradecanoyl, n-C14:0) ⇌ Cardiolipin (tetratetradecanoyl, n-C14:0) + Glycerol  (periplasm)
   Genes: HAOEBK_02174

62. Cardiolipin hydrolase (periplasm, n-C14:0)
   Cardiolipin (tetratetradecanoyl, n-C14:0) + H2O → H+ + 1,2-ditetradecanoyl-sn-glycerol 3-phosphate + Phosphatidylglycerol (ditetradecanoyl, n-C14:0)  (periplasm)

63. Phosphatidate phosphatase (periplasmic, n-C14:0)
   H2O + 1,2-ditetradecanoyl-sn-glycerol 3-phosphate → 1,2-Diacyl-sn-glycerol (ditetradecanoyl, n-C14:0) + Phosphate  (periplasm)

64. Cardiolipin synthase (periplasmic, n-C14:1)
   2 Phosphatidylglycerol (ditetradec-7-enoyl, n-C14:1) ⇌ Cardiolipin (tetratetradec-7-enoyl, n-C14:1) + Glycerol  (periplasm)
   Genes: HAOEBK_02174

65. Cardiolipin hydrolase (periplasm, n-C14:1)
   Cardiolipin (tetratetradec-7-enoyl, n-C14:1) + H2O → H+ + 1,2-ditetradec-7-enoyl-sn-glycerol 3-phosphate + Phosphatidylglycerol (ditetradec-7-enoyl, n-C14:1)  (periplasm)

66. Phosphatidate phosphatase (periplasmic, n-C14:1)
   H2O + 1,2-ditetradec-7-enoyl-sn-glycerol 3-phosphate → 1,2-Diacyl-sn-glycerol (ditetradec-7-enoyl, n-C14:1) + Phosphate  (periplasm)

67. Phospholipase A1 (phosphatidylglycerol, n-C14:1) (periplasm)
   H2O + Phosphatidylglycerol (ditetradec-7-enoyl, n-C14:1) → 2-Acyl-sn-glycero-3-phosphoglycerol (n-C14:1) + H+ + Tetradecenoate (n-C14:1)  (periplasm)

68. Cardiolipin synthase (periplasmic, n-C16:0)
   2 Phosphatidylglycerol (dihexadecanoyl, n-C16:0) ⇌ Cardiolipin (tetrahexadecanoyl, n-C16:0) + Glycerol  (periplasm)
   Genes: HAOEBK_02174

69. Cardiolipin hydrolase (periplasm, n-C16:0)
   Cardiolipin (tetrahexadecanoyl, n-C16:0) + H2O → H+ + 1,2-dihexadecanoyl-sn-glycerol 3-phosphate + Phosphatidylglycerol (dihexadecanoyl, n-C16:0)  (periplasm)

70. Phosphatidate phosphatase (periplasmic, n-C16:0), EC 3.1.3.4
   H2O + 1,2-dihexadecanoyl-sn-glycerol 3-phosphate → 1,2-Diacyl-sn-glycerol (dihexadecanoyl, n-C16:0) + Phosphate  (periplasm)

71. Phospholipase A2 (phosphatidate, n-C16:0) (periplasm), EC 3.1.1.4
   H2O + 1,2-dihexadecanoyl-sn-glycerol 3-phosphate → 1-hexadecanoyl-sn-glycerol 3-phosphate + H+ + Hexadecanoate (n-C16:0)  (periplasm)

72. Lysophospholipase L1 (2-acylglycerophosphotidate, n-C16:0) (periplasm), EC 3.1.1.5
   1-hexadecanoyl-sn-glycerol 3-phosphate + H2O → Glycerol 3-phosphate + H+ + Hexadecanoate (n-C16:0)  (periplasm)

73. Phospholipase A1 (phosphatidylglycerol, n-C16:0) (periplasm)
   H2O + Phosphatidylglycerol (dihexadecanoyl, n-C16:0) → 2-Acyl-sn-glycero-3-phosphoglycerol (n-C16:0) + H+ + Hexadecanoate (n-C16:0)  (periplasm)

74. Cardiolipin synthase (periplasmic, n-C16:1)
   2 Phosphatidylglycerol (dihexadec-9-enoyl, n-C16:1) ⇌ Cardiolipin (tetrahexadec-9-enoyl, n-C16:1) + Glycerol  (periplasm)
   Genes: HAOEBK_02174

75. Cardiolipin hydrolase (periplasm, n-C16:1)
   Cardiolipin (tetrahexadec-9-enoyl, n-C16:1) + H2O → H+ + 1,2-dihexadec-9-enoyl-sn-glycerol 3-phosphate + Phosphatidylglycerol (dihexadec-9-enoyl, n-C16:1)  (periplasm)

76. Phosphatidate phosphatase (periplasmic, n-C16:1)
   H2O + 1,2-dihexadec-9-enoyl-sn-glycerol 3-phosphate → 1,2-Diacyl-sn-glycerol (dihexadec-9-enoyl, n-C16:1) + Phosphate  (periplasm)

77. Phospholipase A1 (phosphatidylglycerol, n-C16:1) (periplasm)
   H2O + Phosphatidylglycerol (dihexadec-9-enoyl, n-C16:1) → 2-Acyl-sn-glycero-3-phosphoglycerol (n-C16:1) + H+ + Hexadecenoate (n-C16:1)  (periplasm)

78. Cardiolipin synthase (periplasmic, n-C18:0)
   2 Phosphatidylglycerol (dioctadecanoyl, n-C18:0) ⇌ Cardiolipin (tetraoctadecanoyl, n-C18:0) + Glycerol  (periplasm)
   Genes: HAOEBK_02174

79. Cardiolipin hydrolase (periplasm, n-C18:0)
   Cardiolipin (tetraoctadecanoyl, n-C18:0) + H2O → H+ + 1,2-dioctadecanoyl-sn-glycerol 3-phosphate + Phosphatidylglycerol (dioctadecanoyl, n-C18:0)  (periplasm)

80. Phosphatidate phosphatase (periplasmic, n-C18:0)
   H2O + 1,2-dioctadecanoyl-sn-glycerol 3-phosphate → 1,2-Diacyl-sn-glycerol (dioctadecanoyl, n-C18:0) + Phosphate  (periplasm)

81. Phospholipase A1 (phosphatidylglycerol, n-C18:0) (periplasm)
   H2O + Phosphatidylglycerol (dioctadecanoyl, n-C18:0) → 2-Acyl-sn-glycero-3-phosphoglycerol (n-C18:0) + H+ + Octadecanoate (n-C18:0)  (periplasm)

82. Cardiolipin synthase (periplasmic, n-C18:1)
   2 Phosphatidylglycerol (dioctadec-11-enoyl, n-C18:1) ⇌ Cardiolipin (tetraoctadec-11-enoyl, n-C18:1) + Glycerol  (periplasm)
   Genes: HAOEBK_02174

83. Cardiolipin hydrolase (periplasm, n-C18:1)
   Cardiolipin (tetraoctadec-11-enoyl, n-C18:1) + H2O → H+ + 1,2-dioctadec-11-enoyl-sn-glycerol 3-phosphate + Phosphatidylglycerol (dioctadec-11-enoyl, n-C18:1)  (periplasm)

84. Phosphatidate phosphatase (periplasmic, n-C18:1)
   H2O + 1,2-dioctadec-11-enoyl-sn-glycerol 3-phosphate → 1,2-Diacyl-sn-glycerol (dioctadec-11-enoyl, n-C18:1) + Phosphate  (periplasm)

85. Phospholipase A1 (phosphatidate, n-C18:1) (periplasm)
   H2O + 1,2-dioctadec-11-enoyl-sn-glycerol 3-phosphate → 2-octadec-11-enoyl-sn-glycerol 3-phosphate + Octadecenoate (n-C18:1)  (periplasm)

86. Phospholipase A1 (phosphatidylglycerol, n-C18:1) (periplasm)
   H2O + Phosphatidylglycerol (dioctadec-11-enoyl, n-C18:1) → 2-Acyl-sn-glycero-3-phosphoglycerol (n-C18:1) + H+ + Octadecenoate (n-C18:1)  (periplasm)

87. Phospholipase A2 (phosphatidylglycerol, n-C18:1) (periplasm)
   H2O + Phosphatidylglycerol (dioctadec-11-enoyl, n-C18:1) → 1-Acyl-sn-glycero-3-phosphoglycerol (n-C18:1) + H+ + Octadecenoate (n-C18:1)  (periplasm)

88. Lysophospholipase L1  2 acylglycerophosphoglycerol  n C181   periplasm
   1-Acyl-sn-glycero-3-phosphoglycerol (n-C18:1) + H2O → Glycerophosphoglycerol + H+ + Vaccenic acid  (periplasm)
   Genes: HAOEBK_05656

89. Phosphatidylglycerol phosphate phosphatase (periplasm, n-C14:0)
   H2O + Phosphatidylglycerophosphate (ditetradecanoyl, n-C14:0) → Phosphatidylglycerol (ditetradecanoyl, n-C14:0) + Phosphate  (periplasm)

90. Phosphatidylglycerol phosphate phosphatase (periplasm, n-C14:1)
   H2O + Phosphatidylglycerophosphate (ditetradec-7-enoyl, n-C14:1) → Phosphatidylglycerol (ditetradec-7-enoyl, n-C14:1) + Phosphate  (periplasm)

91. Phosphatidylglycerol phosphate phosphatase (periplasm, n-C16:0), EC 3.1.3.27
   H2O + Phosphatidylglycerophosphate (dihexadecanoyl, n-C16:0) → Phosphatidylglycerol (dihexadecanoyl, n-C16:0) + Phosphate  (periplasm)

92. Phosphatidylglycerol phosphate phosphatase (periplasm, n-C16:1), EC 3.1.3.27
   H2O + Phosphatidylglycerophosphate (dihexadec-9-enoyl, n-C16:1) → Phosphatidylglycerol (dihexadec-9-enoyl, n-C16:1) + Phosphate  (periplasm)

93. Phosphatidylglycerol phosphate phosphatase (periplasm, n-C18:0), EC 3.1.3.27
   H2O + Phosphatidylglycerophosphate (dioctadecanoyl, n-C18:0) → Phosphatidylglycerol (dioctadecanoyl, n-C18:0) + Phosphate  (periplasm)

94. Phosphatidylglycerol phosphate phosphatase (periplasm, n-C18:1), EC 3.1.3.27
   H2O + Phosphatidylglycerophosphate (dioctadec-11-enoyl, n-C18:1) → Phosphatidylglycerol (dioctadec-11-enoyl, n-C18:1) + Phosphate  (periplasm)

95. Phospholipase A1 (phosphatidylethanolamine, n-C16:1) (periplasm)
   H2O + Phosphatidylethanolamine (dihexadec-9enoyl, n-C16:1) → 2-Acyl-sn-glycero-3-phosphoethanolamine (n-C16:1) + H+ + Hexadecenoate (n-C16:1)  (periplasm)

96. Phospholipase A1 (phosphatidylethanolamine, n-C18:1) (periplasm)
   H2O + Phosphatidylethanolamine (dioctadec-11-enoyl, n-C18:1) → 2-Acyl-sn-glycero-3-phosphoethanolamine (n-C18:1) + H+ + Octadecenoate (n-C18:1)  (periplasm)

97. Phospholipase A2 (phosphatidylethanolamine, n-C18:1) (periplasm)
   H2O + Phosphatidylethanolamine (dioctadec-11-enoyl, n-C18:1) → 1-Acyl-sn-glycero-3-phosphoethanolamine (n-C18:1) + H+ + Octadecenoate (n-C18:1)  (periplasm)

98. Lysophospholipase L1  2 acylglycerophosphoethanolamine  n C181   periplasm
   1-Acyl-sn-glycero-3-phosphoethanolamine (n-C18:1) + H2O → Sn-Glycero-3-phosphoethanolamine + H+ + Vaccenic acid  (periplasm)
   Genes: HAOEBK_05656

Genes: HAOEBK_03401, HAOEBK_00615, HAOEBK_01691, HAOEBK_05520, HAOEBK_03513, HAOEBK_02174, HAOEBK_04196, HAOEBK_01692, HAOEBK_03832, HAOEBK_00683, HAOEBK_05610, HAOEBK_05381, HAOEBK_03841, HAOEBK_03239, HAOEBK_05656, HAOEBK_05096, HAOEBK_00419, HAOEBK_03347, HAOEBK_03283, HAOEBK_03284, HAOEBK_03815

Subsystem: Glycerophospholipid metabolism